SRR9206030.asm1 (Gibbons-Lab/2021_microbiome_course_data): Transport, Outer Membrane
Organism: an organism or community that the file does not name
36 reactions and 8 genes.
The model file names no subsystems; reactions are grouped by the subsystem or pathway that their identifiers have in BiGG, VMH, KEGG or MetaCyc, so a group may be only a fragment of its pathway.

reaction | equation | compartment | EC | gene rule | PMID
2 5 diketo D gluconate transport via diffusion  extracellular to periplasm | 2,5-diketo-D-gluconate [extracellular space] <=> 2,5-diketo-D-gluconate [periplasm] | several | - | - | -
Ampicilin transport  extracellular | Ampicillin [extracellular space] <=> Ampicillin [periplasm] | several | - | - | -
L Carnosine transport via diffusion  extracellular to periplasm | L-Carnosine [extracellular space] <=> L-Carnosine [periplasm] | several | - | - | -
Chloramphenicol transport via TolC system | Chloramphenicol [periplasm] + H+ [periplasm] => Chloramphenicol [extracellular space] + H+ [cytosol] | several | - | k141_61_4 or (k141_120_14 and k141_121_175) or (k141_120_14 and k141_81_309) or (k141_120_14 and k141_121_176 and k141_81_309) | -
Co transport via diffusion (extracellular to periplasm) | Carbon monoxide [extracellular space] <=> Carbon monoxide [periplasm] | several | - | none (spontaneous) | -
Doxorubicin transport via TolC system | Doxorubicin [periplasm] + H+ [periplasm] => Doxorubicin [extracellular space] + H+ [cytosol] | several | - | (k141_120_14 and k141_121_175) or (k141_120_14 and k141_81_309) | -
Ferric-dicitrate transport via ton system (extracellular) | Fe(III)dicitrate [extracellular space] + H+ [periplasm] => Fe(III)dicitrate [periplasm] + H+ [cytosol] | several | - | k141_94_60 | -
Fe-enterobactin transport via ton system (extracellular) | Fe-enterobactin [extracellular space] + H+ [periplasm] => Fe-enterobactin [periplasm] + H+ [cytosol] | several | - | k141_94_70 | -
Fusidic acid transport via TolC system | Fusidic acid [periplasm] + H+ [periplasm] => Fusidic acid [extracellular space] + H+ [cytosol] | several | - | (k141_120_14 and k141_121_175) or (k141_120_14 and k141_81_309) | -
Maltohexaose transport via diffusion (extracellular to periplasm) irreversible | Maltohexaose [extracellular space] => Maltohexaose [periplasm] | several | - | - | -
1-O-methyl-Beta-D-glucuronate via diffusion (extracellular) | 1-O-methyl-Beta-D-glucuronate [extracellular space] <=> 1-O-methyl-Beta-D-glucuronate [periplasm] | several | - | - | -
M xylene  outer membrane porin transport | M-Xylene [extracellular space] <=> M-Xylene [periplasm] | several | - | - | -
Nitrogen exchange, diffusion (extra-organism to periplasm) | Nitrogen [extracellular space] <=> Nitrogen [periplasm] | several | - | - | -
1  Phenyldecanoic acid transport via diffusion  extracellular to periplasm | 10 Phenyldecanoic acid [extracellular space] => 10 Phenyldecanoic acid [periplasm] | several | - | - | -
7 Phenylheptanoic acid transport via diffusion  extracellular to periplasm | 7 Phenylheptanoic acid [extracellular space] => 7 Phenylheptanoic acid [periplasm] | several | - | - | -
6 Phenylhexanoic transport via diffusion  extracellular to periplasm | 6 Phenylhexanoic acid [extracellular space] => 6 Phenylhexanoic acid [periplasm] | several | - | - | -
9 Phenylnonanoic acid transport via diffusion  extracellular to periplasm | 9 Phenylnonanoic acid [extracellular space] => 9 Phenylnonanoic acid [periplasm] | several | - | - | -
8 Phenyloctanoic acid transport via diffusion  extracellular to periplasm | 8 Phenyloctanoic acid [extracellular space] => 8 Phenyloctanoic acid [periplasm] | several | - | - | -
5 Phenylvaleric acid transport via diffusion  extracellular to periplasm | 5 phenylvaleric acid [extracellular space] => 5 phenylvaleric acid [periplasm] | several | - | - | -
Propanol transport via diffusion (extracellular to periplasm) | 1-Propanol [extracellular space] <=> 1-Propanol [periplasm] | several | - | - | -
Pentanoate transport via diffusion (extracellular to periplasm) | Pentanoate [extracellular space] <=> Pentanoate [periplasm] | several | - | - | -
P xylene  outer membrane porin transport | P-methyltoluene [extracellular space] <=> P-methyltoluene [periplasm] | several | - | - | -
R 3 Hydroxyphenyl acid transport diffusion C100  extracellularperiplasm | 3 Hydroxy 10 phenyldecanoic acid [periplasm] <=> 3 Hydroxy 10 phenyldecanoic acid [extracellular space] | several | - | - | -
R 3 Hydroxyphenyl acid transport diffusion C40  extracellularperiplasm | 3 Hydroxyphenylbutanoic acid [periplasm] <=> 3 Hydroxyphenylbutanoic acid [extracellular space] | several | - | - | -
R 3 Hydroxyphenyl acid transport diffusion C50  extracellularperiplasm | 3 Hydroxy 5 phenylpentanoic acic [periplasm] <=> 3 Hydroxy 5 phenylpentanoic acic [extracellular space] | several | - | - | -
R 3 Hydroxyphenyl acid transport diffusion C70  extracellularperiplasm | 3 Hydroxy 7 phenylheptanoic acid [periplasm] <=> 3 Hydroxy 7 phenylheptanoic acid [extracellular space] | several | - | - | -
R 3 Hydroxyphenyl acid transport diffusion C80  extracellularperiplasm | 3 Hydroxy 8 phenyloctanoic acid [periplasm] <=> 3 Hydroxy 8 phenyloctanoic acid [extracellular space] | several | - | - | -
R 3 Hydroxyphenyl acid transport diffusion C90  extracellularperiplasm | 3 Hydroxy 9 phenylnonanoic acid [periplasm] <=> 3 Hydroxy 9 phenylnonanoic acid [extracellular space] | several | - | - | -
Salmochelin S4 Fe III transport via ton system extracellular | H+ [periplasm] + Salmochelin-S4-Fe-III [extracellular space] => H+ [cytosol] + Salmochelin-S4-Fe-III [periplasm] | several | - | k141_94_60 | -
Trinitrotoluene transport via diffusion  extracellular to periplasm  irreversible | 2 4 6 Trinitrotoluene [extracellular space] => 2 4 6 Trinitrotoluene [periplasm] | several | - | - | -
Toluene  outer membrane porin transport | Toluene [extracellular space] <=> Toluene [periplasm] | several | - | - | -
Tetracycline transport via TolC system | H+ [periplasm] + Tetracycline [periplasm] => H+ [cytosol] + Tetracycline [extracellular space] | several | - | k141_61_4 or (k141_120_14 and k141_121_175) or (k141_120_14 and k141_81_309) or (k141_120_14 and k141_121_176 and k141_81_309) | -
Novobiocin transport via diffusion (extracellular to periplasm) | Novobiocin [extracellular space] <=> Novobiocin [periplasm] | several | - | none (spontaneous) | -
Novobiocin transport via TolC system | H+ [periplasm] + Novobiocin [periplasm] => H+ [cytosol] + Novobiocin [extracellular space] | several | - | (k141_120_14 and k141_121_175) or (k141_120_14 and k141_81_309) | -
Protoheme transport irreversible out via diffusion (periplasm to extracellular) | Protoheme [periplasm] => Protoheme [extracellular space] | several | - | - | -
Heme ton dependend transport system  extracellular to periplasm | H+ [periplasm] + Protoheme [extracellular space] => H+ [cytosol] + Protoheme [periplasm] | several | - | k141_108_42 | -